# Bacterial secretion system - Ketogulonicigenium vulgare WSH-001
KEGG pathway kvl03070
Organism: Ketogulonicigenium vulgare WSH-001 (Prokaryotes > Bacteria > Alphaproteobacteria > Ketogulonicigenium)
Derived from the reference map by orthology, which does not show that the pathway is active here.
Class: Environmental Information Processing > Membrane transport

[Genes]
* KVU_2521: Type I secretion outer membrane protein, TolC family, putative [K12340]
* KVU_2118: Preprotein translocase, SecE subunit, putative [K03073]
* KVU_0300: hypothetical protein [K03075]
* secY (KVU_2083): Preprotein translocase secY subunit [K03076]
* yajC (KVU_0863): Preprotein translocase, YajC subunit [K03210]
* oxaA (KVU_2060): Protein translocase subunit yidC [K03217]
* azi (KVU_2205): Protein translocase subunit secA [K03070; EC 7.4.2.8]
* ftsY (KVU_0547): Cell division transporter substrate-binding protein FtsY (Signal recognition particle receptor) [K03110]
* secB (KVU_2252): Preprotein translocase subunit SecB [K03071]
* KVU_2431: Signal recognition particle GTPase, SRP [K03106; EC 3.6.5.4]
* KVU_1519: Twin-arginine translocation protein, TatA/E family protein [K03116]
* tatB (KVU_1518): Sec-independent protein translocase protein tatB-like protein protein, putative [K03117]
* tatC (KVU_1517): Sec-independent protein translocase TatC, putative [K03118]
